One subsystem of iCN718 strain model 497978.4, a genome-scale metabolic model of Acinetobacter baumannii strain 497978.4: 15 reactions and 39 genes.

reaction | equation | compartment | EC | gene rule | PMID
Butanol synthase | Butanal C4H8O + H+ + NADH <=> 1-Butanol + NAD+ | cytosol | 1.1.1, 1.1.1.- | ABAYE0043 or ABAYE0109 or ABAYE0479 or ABAYE2589 or ABAYE2607 or ABAYE2613 or ABAYE2845 or ABAYE3187 or ABAYE3378 | -
Aminobutyraldehyde dehydrogenase | 4-Aminobutanal + H2O + NAD+ => 4-Aminobutanoate + 2 H+ + NADH | cytosol | 1.2.1.-, 1.2.1.19, 1.2.1.3 | ABAYE1028 or ABAYE1460 or ABAYE2333 or ABAYE2837 | -
4-aminobutyrate transaminase | 4-Aminobutanoate + 2-Oxoglutarate <=> L-Glutamate + Succinic semialdehyde | cytosol | 2.6.1.19 | ABAYE0209 | -
Succinate-semialdehyde dehydrogenase (NAD) | H2O + NAD+ + Succinic semialdehyde => 2 H+ + NADH + Succinate | cytosol | 1.2.1.16, 1.2.1.24 | gabD [ABAYE0210] or gabD [ABAYE2329] or gabD [ABAYE2958] | -
3-oxoacid CoA-transferase (Succinyl-CoA: acetoacetate) | Acetoacetate + Succinyl-CoA <=> Acetoacetyl-CoA + Succinate | cytosol | 2.8.3.5 | ABAYE1913 and ABAYE1914 | -
3-hydroxyacyl-CoA dehydrogenase (acetoacetyl-CoA) | Acetoacetyl-CoA + H+ + NADH <=> (S)-3-Hydroxybutanoyl-CoA + NAD+ | cytosol | 1.1.1.35 | ABAYE1411 or ABAYE2460 or ABAYE3470 | -
3-Hydroxybutanoyl-CoA:NADP+ oxidoreductase | Acetoacetyl-CoA + H+ + NADPH <=> (S)-3-Hydroxybutanoyl-CoA + NADP+ | cytosol | 1.1.1.157, 1.1.1.35 | ABAYE2306 or ABAYE2368 | -
3 hydroxyacyl CoA dehydratase  3 hydroxybutanoyl CoA | (S)-3-Hydroxybutanoyl-CoA <=> (R)-3-Hydroxybutyryl-CoA | cytosol | - | ABAYE0628 or ABAYE3470 | -
Succinate-semialdehyde dehydrogenase (NADP) | H2O + NADP+ + Succinic semialdehyde => 2 H+ + NADPH + Succinate | cytosol | 1.2.1.16, 1.2.1.79 | gabD [ABAYE0210] or gabD [ABAYE2329] or gabD [ABAYE2958] | -
3-HYDROXYBUTYRATE-DEHYDROGENASE-RXN | (R)-3-Hydroxybutanoate + NAD+ <=> Acetoacetate + H+ + NADH | cytosol | 1.1.1.30 | ABAYE1909 | -
R R  butanediol dehydrogenase | R R 2 3 Butanediol C4H10O2 + NAD+ <=> R Acetoin C4H8O2 + H+ + NADH | cytosol | 1.1.1.4 | ABAYE1943 | -
Acetoin dehydrogenase | R Acetoin C4H8O2 + NAD+ => Diacetyl C4H6O2 + H+ + NADH | cytosol | 1.1.1.303 | ABAYE1944 | -
Acetoin dehydrogenase | R Acetoin C4H8O2 + NADP+ => Diacetyl C4H6O2 + H+ + NADPH | cytosol | - | ABAYE1944 | -
Malate decarboxylating oxidoreductase (decarboxylating) | D-Malate + NAD+ => CO2 + NADH + Pyruvate | cytosol | 1.1.1.83 | ABAYE2964 | -
HMGL_2 | Hydroxymethylglutaryl CoA C27H39N7O20P3S => Acetoacetate + Acetyl-CoA + H+ | cytosol | - | ABAYE0482 or ABAYE0915 or ABAYE2065 or ABAYE2290 or ABAYE2304 or ABAYE2311 or ABAYE2369 or ABAYE2370 or ABAYE2852 or ABAYE3186 or ABAYE3470 or ABAYE3763 or ABAYE3764 | -

Genes: ABAYE1411, ABAYE2460, ABAYE3470, ABAYE0043, ABAYE0109, ABAYE0479, ABAYE2589, ABAYE2607, ABAYE2613, ABAYE2845, ABAYE3187, ABAYE3378, gabD, ABAYE0209, ABAYE1028, ABAYE1460, ABAYE2333, ABAYE2837, ABAYE2306, ABAYE2368, ABAYE1909, ABAYE1943, ABAYE1944, ABAYE2964, ABAYE1913, ABAYE1914, ABAYE0628, ABAYE0482, ABAYE0915, ABAYE2065, ABAYE2290, ABAYE2304, ABAYE2311, ABAYE2369, ABAYE2370, ABAYE2852, ABAYE3186, ABAYE3763, ABAYE3764

Subsystem: Butanoate metabolism